Microbacterium_sp__Leaf347_SEED_model (roschlec/phdproject): Glutathione metabolism
Organism: Microbacterium sp. Leaf347
3 reactions and 8 genes.
The model file names no subsystems; reactions are grouped by the subsystem or pathway that their identifiers have in BiGG, VMH, KEGG or MetaCyc, so a group may be only a fragment of its pathway.

- H2O + Cys-Gly <-> Glycine + L-Cysteine in the cytosol_0. L cysteinylglycine dipeptidase (EC 3.4.11.1, 3.4.11.2, 3.4.11.23), encoded by (fig|1736347.4.peg.1068 or fig|1736347.4.peg.2381) or fig|1736347.4.peg.180 or fig|1736347.4.peg.1377 or fig|1736347.4.peg.281.
- L-Glutamate + Cys-Gly -> H2O + GSH in the cytosol_0. glutathione gamma glutamylaminopeptidase (EC 2.3.2.2, 3.4.19.13), encoded by unknown gene.
- 2 GSH + H2S2O3 <-> H+ + Sulfite + Oxidized glutathione + H2S in the cytosol_0. Thiosulfate:thiol sulfurtransferase (EC 2.8.1.3), encoded by fig|1736347.4.peg.2434 or fig|1736347.4.peg.2542 or fig|1736347.4.peg.308.